One subsystem of KBase model GCF_000801275.2, a genome-scale metabolic model of Vibrio nigripulchritudo: 7 reactions and 21 genes.
The model file names no subsystems; reactions are grouped by the subsystem or pathway that their identifiers have in BiGG, VMH, KEGG or MetaCyc, so a group may be only a fragment of its pathway.

reaction | equation | compartment | EC | gene rule | PMID
Cadmium-translocating P-type ATPase | H2O [cytosol] + ATP [cytosol] + Cd2+ [cytosol] → ADP [cytosol] + Phosphate [cytosol] + H+ [cytosol] + Cd2+ [extracellular space] | several | 3.6.3.3, 3.6.3.46, 3.A.3.-.- | VIBNI_RS05090 and VIBNI_RS12550 | -
iron (II) transport via ABC system | H2O [cytosol] + ATP [cytosol] + Fe2+ [extracellular space] → ADP [cytosol] + Phosphate [cytosol] + H+ [cytosol] + Fe2+ [cytosol] | several | - | VIBNI_RS12030 | -
phosphate-transporting ATPase | H2O [cytosol] + ATP [cytosol] + Phosphate [extracellular space] ⇌ ADP [cytosol] + 2 Phosphate [cytosol] + H+ [cytosol] | several | 3.6.3.27, 3.A.1.7.-, 7.3.2.1 | VIBNI_RS23120 and VIBNI_RS23125 and VIBNI_RS02010 and VIBNI_RS02020 and VIBNI_RS19640 and VIBNI_RS19655 and VIBNI_RS23135 and VIBNI_RS19650 and VIBNI_RS01995 and VIBNI_RS19645 and VIBNI_RS23130 and VIBNI_RS02015 | -
zinc transport via ABC system | H2O [cytosol] + ATP [cytosol] + Zn2+ [extracellular space] → ADP [cytosol] + Phosphate [cytosol] + Zn2+ [cytosol] + H+ [cytosol] | several | 3.A.1.15.-, 7.2.2.s | VIBNI_RS12060 and VIBNI_RS12055 and VIBNI_RS03050 and VIBNI_RS03045 and VIBNI_RS12050 | -
sulfate-transporting ATPase | H2O [cytosol] + ATP [cytosol] + Sulfate [extracellular space] → ADP [cytosol] + Phosphate [cytosol] + Sulfate [cytosol] + H+ [cytosol] | several | 3.6.3.25 | VIBNI_RS12390 | -
ATP phosphohydrolase (ferric-ion-transporting) | H2O [cytosol] + ATP [cytosol] + fe3 [extracellular space] → ADP [cytosol] + Phosphate [cytosol] + H+ [cytosol] + fe3 [cytosol] | several | 3.6.3.30, 7.2.2.e | - | -
Mercury (Hg+2) ABC transporter | H2O [cytosol] + ATP [cytosol] + Hg2+ [cytosol] → ADP [cytosol] + Phosphate [cytosol] + H+ [cytosol] + Hg2+ [extracellular space] | several | - | VIBNI_RS05090 and VIBNI_RS12550 | -

Subsystem: Inorganic Ion Transport and Metabolism